Sulfur relay system - Bacillus velezensis CAU B946
KEGG pathway baq04122
Organism: Bacillus velezensis CAU B946 (Prokaryotes > Bacteria > Bacilli > Bacillus)
The steps and any description are KEGG's general ones. This genome's genes are matched to them by orthology.
Class: Genetic Information Processing > Folding, sorting and degradation

Ubiquitin and ubiquitin-like proteins (Ubls) are signalling messengers that control many cellular functions, such as cell proliferation, apoptosis, and DNA repair. It is suggested that Ub-protein modification evolved from prokaryotic sulfurtransfer systems. Molybdenum cofactor (Moco) and thiamin are sulfur-containing cofactors whose biosynthesis includes a key sulfur transfer step that uses unique sulfur carrier proteins, MoaD and ThiS. Ubiquitin, MoaD, and ThiS are all structurally related proteins whose C-termini are activated through adenylation by homologous E1-like enzymes. s2T biosynthesis may share similar chemistry with Moco and thiamin synthesis. In Saccharomyces cerevisiae, Urm1 and Uba4 function as part of a ubl protein conjugation system, though they have sequence homology to bacterial sulfur-transfer enzymes and the ability to function in sulfur transfer.

Interactions and regulation (reference wiring, genes placed by orthology):
* yrvO/nifS/nifZ activates yrkI.
* moaD binds moeB.
* moaD activates moaE.
* yrvO/nifS/nifZ activates moeB.

Genes:
* yrvO (BACAU_2477): cysteine desulfurase [K04487; EC 2.8.1.7]
* nifS (BACAU_2509): cysteine desulfurase [K04487; EC 2.8.1.7]
* nifZ (BACAU_2670): cysteine desulfurase [K04487; EC 2.8.1.7]
* yrkI (BACAU_0467): tusA-like Sulfurtransferase [K04085; EC 2.8.1.-]
* mnmA (BACAU_2476): tRNA-specific 2-thiouridylase MnmA [K00566; EC 2.8.1.13]
* moaE (BACAU_1380): Molybdopterin-converting factor subunit 2 Molybdopterin synthase subunit 2 [K03635; EC 2.8.1.12]
* moaA (BACAU_3421): Molybdenum cofactor biosynthesis protein [K03639; EC 4.1.99.22]
* moaD (BACAU_1381): Molybdopterin-converting factor subunit 1 Molybdopterin synthase subunit 1 [K03636]
* moeB (BACAU_1377): Molybdenum cofactor synthesis protein 3 [K21029; EC 2.7.7.80]
* moaC (BACAU_0552): Molybdenum cofactor biosynthesis protein [K03637; EC 4.6.1.17]
